One subsystem of EMBL GEMs Campylobacter concisus ATCC 33237, a genome-scale metabolic model of Campylobacter concisus ATCC 33237: 20 reactions and 9 genes.
The model file names no subsystems; reactions are grouped by the subsystem or pathway that their identifiers have in BiGG, VMH, KEGG or MetaCyc, so a group may be only a fragment of its pathway.

1. S-adenosylhomocysteine nucleosidase, EC 3.2.2.9
   S-Adenosyl-L-homocysteine + H2O => Adenine + S-Ribosyl-L-homocysteine  (cytosol)
   Genes: CCON33237_RS02365 [WP_054196227_1]

2. S-ribosylhomocysteine cleavage enzyme, EC 4.4.1.21
   S-Ribosyl-L-homocysteine => 4,5-dihydroxy-2,3-pentanedione + L-Homocysteine  (cytosol)
   Genes: luxS [WP_054197351_1]

3. 4,5-dihydroxy-2,3-pentanedione cyclization (spontaneous)
   4,5-dihydroxy-2,3-pentanedione => (2R,4S)-2-methyl-2,4-dihydroxydihydrofuran-3-one  (cytosol)
   Genes: none (spontaneous)

4. (2R,4S)-2-methyl-2,3,3,4-tetrahydroxytetrahydrofuran synthesis (spontaneous)
   H2O + (2R,4S)-2-methyl-2,4-dihydroxydihydrofuran-3-one => (2R,4S)-2-methyl-2,3,3,4-tetrahydroxytetrahydrofuran  (cytosol)
   Genes: none (spontaneous)

5. Methionine synthase, EC 2.1.1.13
   5-Methyltetrahydrofolate + L-Homocysteine => H+ + L-Methionine + 5,6,7,8-Tetrahydrofolate  (cytosol)
   Genes: metE [WP_054195945_1]

6. Methionine adenosyltransferase, EC 2.5.1.6
   ATP + H2O + L-Methionine => S-Adenosyl-L-methionine + Phosphate + Diphosphate  (cytosol)
   Genes: metK [WP_054196428_1]

7. Methionine oxidation (spontaneous)
   Hydrogen peroxide + L-Methionine => H2O + L-Methionine Sulfoxide  (cytosol)
   Genes: none (spontaneous)

8. L-methionine-S-oxide reductase, EC 1.8.4.14
   L-Methionine Sulfoxide + Reduced thioredoxin => H2O + L-Methionine + Oxidized thioredoxin  (cytosol)
   Genes: msrB [WP_054196467_1]

9. Methionine oxidation 2 (spontaneous)
   Hydrogen peroxide + L-Methionine => H2O + L-methionine-R-sulfoxide  (cytosol)
   Genes: none (spontaneous)

10. L-methionine-R-sulfoxide reductase, EC 1.8.4.14
   L-methionine-R-sulfoxide + Reduced thioredoxin => H2O + L-Methionine + Oxidized thioredoxin  (cytosol)
   Genes: msrB [WP_054196467_1]

11. METS, EC 2.1.1.13
   5-Methyltetrahydrofolate + L-Homocysteine => L-Methionine + 5,6,7,8-Tetrahydrofolate  (cytosol)
   Genes: metE [WP_054195945_1]

12. Homoserine O trans acetylase, EC 2.3.1.31
   Acetyl-CoA + L-Homoserine <=> Coenzyme A + O Acetyl L homoserine  (cytosol)
   Genes: metX [WP_054196195_1] or CCON33237_RS04010 [WP_054196490_1]

13. O acetylhomoserine  thiol  lyase, EC 2.5.1.49
   Hydrogen sulfide + O Acetyl L homoserine => Acetate + H+ + L-Homocysteine  (cytosol)
   Genes: CCON33237_RS04010 [WP_054196490_1]

14. Metb1, EC 2.5.1.48
   L-Cysteine + O Acetyl L homoserine => Acetate + L-Cystathionine + H+  (cytosol)

15. Cystathionine g lyase, EC 4.4.1.1
   L-Cystathionine + H2O => 2-Oxobutanoate + L-Cysteine + Ammonium  (cytosol)
   Genes: CCON33237_RS08905 [WP_054197286_1]

16. O-succinylhomoserine lyase (L-cysteine), EC 2.5.1.48
   L-Cysteine + O-Succinyl-L-homoserine => L-Cystathionine + H+ + Succinate  (cytosol)
   Genes: CCON33237_RS04010 [WP_054196490_1]

17. Cystathionine b-lyase, EC 4.4.1.8
   L-Cystathionine + H2O => L-Homocysteine + Ammonium + Pyruvate  (cytosol)
   Genes: CCON33237_RS04010 [WP_054196490_1] or CCON33237_RS08915 [WP_054197287_1]

18. Homoserine O-succinyltransferase, EC 2.3.1.46
   L-Homoserine + Succinyl-CoA => Coenzyme A + O-Succinyl-L-homoserine  (cytosol)

19. O-succinylhomoserine lyase (H2S), EC 2.5.1.48
   Hydrogen sulfide + O-Succinyl-L-homoserine => H+ + L-Homocysteine + Succinate  (cytosol)
   Genes: CCON33237_RS04010 [WP_054196490_1]

20. O succinylhomoserine lyase  elimination   reversible, EC 4.2.99.9
   H2O + O-Succinyl-L-homoserine => 2-Oxobutanoate + H+ + Ammonium + Succinate  (cytosol)
   Genes: CCON33237_RS08905 [WP_054197286_1]

Genes: CCON33237_RS02365, CCON33237_RS04010, CCON33237_RS08905, CCON33237_RS08915, metX, metK, metE, msrB, luxS

Subsystem: Methionine Metabolism